One subsystem of C_comes_ATCC27758 (cumbof/muODE), a genome-scale metabolic model of an organism or community that the file does not name: 11 reactions and 8 genes.

1. hydrogen-carbonate:L-glutamine amido-ligase (ADP-forming, carbamate-phosphorylating), EC 6.3.5.5
   H2O + 2 ATP + L-Glutamine + H2CO3 → 2 H+ + 2 ADP + Phosphate + L-Glutamate + Carbamoylphosphate  (cytosol)
   Genes: (NZ_DS499516_1_10 or NZ_DS499532_1_14) and NZ_DS499532_1_13

2. Carbamoyl-phosphate:L-aspartate carbamoyltransferase, EC 2.1.3.2
   Carbamoylphosphate + L-Aspartate ⇌ H+ + Phosphate + N-Carbamoyl-L-aspartate  (cytosol)
   Genes: NZ_DS499545_1_64

3. (S)-Dihydroorotate amidohydrolase, EC 3.5.2.3
   H2O + S-Dihydroorotate ⇌ H+ + N-Carbamoyl-L-aspartate  (cytosol)
   Genes: NZ_DS499532_1_11

4. rxn07456, EC 6.3.5.5
   2 ATP + NH3 + H2CO3 → 2 H+ + 2 ADP + Phosphate + Carbamoylphosphate  (cytosol)
   Genes: (NZ_DS499516_1_10 or NZ_DS499532_1_14) and NZ_DS499532_1_13

5. (S)-dihydroorotate:quinone oxidoreductase, EC 1.3.98.1
   S-Dihydroorotate + Ubiquinone-8 → Orotate + Ubiquinol-8  (cytosol)

6. Orotidine-5'-phosphate:diphosphate phospho-alpha-D-ribosyl-transferase, EC 2.4.2.10
   PRPP + Orotate → H+ + PPi + Orotidylic acid  (cytosol)
   Genes: NZ_DS499516_1_55

7. orotidine-5'-phosphate carboxy-lyase (UMP-forming), EC 4.1.1.23
   H+ + Orotidylic acid → CO2 + UMP  (cytosol)
   Genes: NZ_DS499532_1_12

8. dihydroorotic acid (menaquinone-8), EC 1.3.98.1
   S-Dihydroorotate + Menaquinone 8 → Orotate + Menaquinol 8  (cytosol)
   Genes: NZ_DS499532_1_17

9. 5-fluorouridine monophosphate:diphosphate phospho-alpha-D-ribosyl-transferase, EC 2.4.2.10
   PRPP + 5-FU → PPi + 5-Fluorouridine monophosphate  (cytosol)
   Genes: NZ_DS499516_1_55

10. Fumarate dependent DHORD, EC 1.3.98.1
   Fumarate + S-Dihydroorotate → Orotate + Succinate  (cytosol)
   Genes: NZ_DS499532_1_17

11. Dihydroorotate dehydrogenase, EC 1.3.98.1
   O2 + S-Dihydroorotate → H2O2 + Orotate  (cytosol)
   Genes: NZ_DS499532_1_17

Subsystem: UMP biosynthesis II